Cyanothece_SEED_model (vivarium-collective/cdFBA): Reactions with no subsystem (part 2 of 2)
Organism: an organism or community that the file does not name
293 reactions and 298 genes.

reaction | equation | compartment | EC | gene rule | PMID
rxn03282_c0: rxn03282 | NAD + 5beta-Cholestane-3alpha,7alpha,26-triol <=> NADH + H+ + 3alpha,7alpha-Dihydroxy-5beta-cholestan-26-al | cytosol_0 | 1.1.1.1 | fig_FEK30_RS01650 | -
rxn13784_c0: RNA transcription | => RNA transcription | cytosol_0 | - | fig_FEK30_RS09025 and fig_FEK30_RS07160 and fig_FEK30_RS09150 and fig_FEK30_RS14495 and fig_FEK30_RS14500 and fig_FEK30_RS14505 | -
rxn02936_c0: 3-Phospho-D-erythronate hydro-lyase | 3-Phospho-D-erythronate <=> H2O + Phosphoenol-4-deoxy-3-tetrulosonate | cytosol_0 | 4.2.1.11 | fig_FEK30_RS04410 | -
rxn00058_c0: Ferrocytochrome-c:oxygen oxidoreductase | O2 + 4 H+ + 4 Cytochrome c2+ <=> 2 H2O + 4 Cytochrome c3+ | cytosol_0 | 1.9.3.1 | fig_FEK30_RS07725 or fig_FEK30_RS07730 or fig_FEK30_RS09910 or fig_FEK30_RS07735 or fig_FEK30_RS09915 or fig_FEK30_RS09920 | -
rxn02584_c0: N-Methylhexanamide amidohydrolase | H2O + N-Methylhexanamide <=> Methanamine + Hexanoate | cytosol_0 | 3.5.1.39 | fig|6666666.590271.peg.232 | -
rxn02379_c0: alpha-D-Hexose 1-phosphate 1,6-phosphomutase | alpha-D-Hexose 1-phosphate <=> alpha-D-Hexose 6-phosphate | cytosol_0 | 5.4.2.2 | fig_FEK30_RS06340 | -
rxn02334_c0: 3',5'-Cyclic-nucleotide 5'-nucleotidohydrolase | H2O + 3',5'-Cyclic nucleotide <=> Nucleoside 5'-phosphate | cytosol_0 | 3.1.4.17 | fig_FEK30_RS07260 | -
rxn05872_c0: Secondary_alcohol:NAD+ oxidoreductase | NAD + Secondary alcohol <=> NADH + H+ + Ketone | cytosol_0 | 1.1.1.1 | fig_FEK30_RS01650 | -
rxn05251_c0: FACOAL170(anteiso) | ATP + CoA + fa12 + H+ => PPi + AMP + fa12coa | cytosol_0 | 6.2.1.3 | fig_FEK30_RS07480 | -
rxn13782_c0: Protein biosynthesis | => Protein biosynthesis | cytosol_0 | - | fig_FEK30_RS06520 and fig_FEK30_RS06525 and fig_FEK30_RS08320 and fig_FEK30_RS08520 and fig_FEK30_RS09455 and fig_FEK30_RS09230 and fig_FEK30_RS09225 and fig_FEK30_RS09220 and fig_FEK30_RS09215 and fig_FEK30_RS09195 and fig_FEK30_RS09165 and fig_FEK30_RS09115 and fig_FEK30_RS09105 and fig_FEK30_RS09100 and fig_FEK30_RS09090 and fig_FEK30_RS09080 and fig_FEK30_RS09085 and fig_FEK30_RS09070 and fig_FEK30_RS15140 and fig_FEK30_RS13795 and fig_FEK30_RS09065 and fig_FEK30_RS09055 and fig_FEK30_RS09045 and fig_FEK30_RS09035 and fig_FEK30_RS09030 and fig_FEK30_RS11725 and fig_FEK30_RS09060 and fig_FEK30_RS09050 and fig_FEK30_RS13040 and fig_FEK30_RS13555 and fig_FEK30_RS14115 and fig_FEK30_RS01375 and fig_FEK30_RS14575 and fig_FEK30_RS14590 and fig_FEK30_RS14595 and fig_FEK30_RS14685 and fig_FEK30_RS06035 and fig_FEK30_RS06295 and fig_FEK30_RS06950 and fig_FEK30_RS09610 and fig_FEK30_RS09170 and fig_FEK30_RS09140 and fig_FEK30_RS09145 and fig_FEK30_RS09110 and fig_FEK30_RS09095 and fig_FEK30_RS09075 | -
rxn10258_c0: isohexadecanoyl-Diacylglycerol kinase | ATP + 1,2-Diisohexadecanoyl-sn-glycerol <=> ADP + 1,2-diisohexadecanoyl-sn-glycerol 3-phosphate | cytosol_0 | 2.7.1.107 | fig_FEK30_RS13150 | -
rxn10225_c0: isohexadecanoyl-phosphatidate cytidylyltransferase | CTP + 1,2-diisohexadecanoyl-sn-glycerol 3-phosphate <=> PPi + CDP-1,2-diisohexadecanoylglycerol | cytosol_0 | 2.7.7.41 | fig_FEK30_RS02005 | -
rxn08299_c0: diacylglycerol kinase (n-C18:0) | ATP + 1,2-Diacyl-sn-glycerol dioctadecanoyl <=> ADP + 1,2-dioctadecanoyl-sn-glycerol 3-phosphate | cytosol_0 | 2.7.1.107 | fig_FEK30_RS13150 | -
rxn08311_c0: CDP-diacylglycerol synthetase (n-C18:0) | CTP + 1,2-dioctadecanoyl-sn-glycerol 3-phosphate <=> PPi + CDP-1,2-dioctadecanoylglycerol | cytosol_0 | 2.7.7.41 | fig_FEK30_RS02005 | -
rxn00137_c0: Adenosine 3 5 bisphosphate 3 phosphohydrolase | H2O + Adenosine 3-5-bisphosphate => Phosphate + AMP + H+ | cytosol_0 | 3.1.3.7 | fig_FEK30_RS04185 | -
rxn09450_c0: fatty-acid--CoA ligase (hexadecenoate), peroxisomal | ATP + CoA + hexadecenoate + H+ => PPi + AMP + Hexadecenoyl-CoA | cytosol_0 | 6.2.1.3 | fig_FEK30_RS07480 | -
rxn02737_c0: UDPglucosamine 4-epimerase | UDP-glucosamine <=> UDP-galactosamine | cytosol_0 | 5.1.3.16 | fig_FEK30_RS06115 | -
rxn00547_c0: ATP:D-fructose 6-phosphotransferase | ATP + D-Fructose <=> ADP + D-fructose-6-phosphate | cytosol_0 | 2.7.1.1, 2.7.1.4 | fig_FEK30_RS08535 | -
rxn00550_c0: beta D fructose 2 6 bisphosphate 2 phosphohydrolase | H2O + D-Fructose 2,6-bisphosphate <=> Phosphate + H+ + D-fructose-6-phosphate | cytosol_0 | 3.1.3.46 | fig_FEK30_RS04065 | -
rxn01754_c0: ATP:erythritol 4-phosphotransferase | ATP + Phycite <=> ADP + D-Erythritol 4-phosphate | cytosol_0 | 2.7.1.27 | fig|6666666.590271.peg.566 | -
rxn02576_c0: ATP:viomycin O-phosphotransferase | ATP + Viomycin <=> ADP + H+ + O-Phosphoviomycin | cytosol_0 | 2.7.1.103 | fig|6666666.590271.peg.2553 | -
rxn10257_c0: anteisopentadecanoyl-Diacylglycerol kinase | ATP + 1,2-Dianteisopentadecanoyl-sn-glycerol <=> ADP + 1,2-dianteisopentadecanoyl-sn-glycerol 3-phosphate | cytosol_0 | 2.7.1.107 | fig_FEK30_RS13150 | -
rxn10224_c0: anteisopentadecanoyl-phosphatidate cytidylyltransferase | CTP + 1,2-dianteisopentadecanoyl-sn-glycerol 3-phosphate <=> PPi + CDP-1,2-dianteisopentadecanoylglycerol | cytosol_0 | 2.7.7.41 | fig_FEK30_RS02005 | -
rxn05247_c0: FACOAL140(ISO) | ATP + CoA + fa1 + H+ => PPi + AMP + fa1coa | cytosol_0 | 6.2.1.3 | fig_FEK30_RS07480 | -
rxn08655_c0: Glycolate oxidase | Glycolate + Ubiquinone-8 <=> Glyoxalate + Ubiquinol-8 | cytosol_0 | - | fig_FEK30_RS03940 | -
GLYOXDhydro: Glyoxylate_dehydrogenase | O2 + H2O + Glyoxalate <=> Oxalate + H2O2 + H+ | cytosol_0 | - | fig_FEK30_RS03110 | -
OGXADecarbo: Oxalate_decarboxylase | H+ + Oxalate => CO2 + Formate | cytosol_0 | - | - | -
rxn01604_c0: Formate:dihydrofolate ligase (ADP-forming) | ATP + Formate + Dihydrofolate <=> ADP + Phosphate + 10-Formyldihydrofolate | cytosol_0 | 6.3.4.17 | fig_FEK30_RS06085 | -
FORDhydro: Formate dehydrogenase cytochrome | Formate => H+ + CO2 | cytosol_0 | - | - | -
rxn06870_c0: [Protein]-L-serine epimerase | Protein serine <=> [Protein]-D-serine | cytosol_0 | 5.1.1.16 | fig|6666666.590271.peg.1226 | -
rxn03236_c0: 4a-hydroxytetrahydrobiopterin hydro-lyase | 4a-Hydroxytetrahydrobiopterin <=> H2O + Dihydrobiopterin | cytosol_0 | 4.2.1.96 | fig_FEK30_RS03715 | -
rxn05252_c0: FACOAL170(ISO) | ATP + CoA + fa11 + H+ => PPi + AMP + fa11coa | cytosol_0 | 6.2.1.3 | fig_FEK30_RS07480 | -
rxn02362_c0: cyclic 2,3-diphosphoglycerate synthase | ATP + DPG <=> ADP + Phosphate + H+ + cDPG | cytosol_0 | 4.6.1.- | fig|6666666.590271.peg.1860 | -
rxn02391_c0: Lysolecithin 2,3-acylmutase | 3-Lysolecithin <=> 2-Lysolecithin | cytosol_0 | 5.4.1.1 | fig|6666666.590271.peg.2235 or fig|6666666.590271.peg.1088 or fig|6666666.590271.peg.776 | -
rxn06322_c0: ADP:alpha-D-aldose-1-phosphate adenylyltransferase | ADP + beta-L-Aldose 1-phosphate <=> Phosphate + H+ + ADP-aldose | cytosol_0 | 2.7.7.36 | fig|6666666.590271.peg.2078 | -
rxn06690_c0: UDPgalactose D galactosyl 1 4 beta D glucosyl R beta 1 3 galactosyltransferase | UDP-galactose + D-Galactosyl-1,4-beta-D-glucosyl-R <=> UDP + D-Galactosyl-1,3-beta-D-galactosyl-1,4-beta-D-glucosyl-R | cytosol_0 | 2.4.1.179 | fig|6666666.590271.peg.1001 or fig|6666666.590271.peg.675 | -
rxn08294_c0: diacylglycerol kinase (n-C12:0) | ATP + 1,2-Diacyl-sn-glycerol didodecanoyl <=> ADP + 1,2-didodecanoyl-sn-glycerol 3-phosphate | cytosol_0 | 2.7.1.107 | fig_FEK30_RS13150 | -
rxn08306_c0: CDP-diacylglycerol synthetase (n-C12:0) | CTP + 1,2-didodecanoyl-sn-glycerol 3-phosphate <=> PPi + CDP-1,2-didodecanoylglycerol | cytosol_0 | 2.7.7.41 | fig_FEK30_RS02005 | -
rxn03409_c0: Undecaprenyl-diphospho-N-acetylmuramoyl-(N-acetylglucosamine)- | ATP + NH3 + Undecaprenyl-diphospho-N-acetylmuramoyl--N-acetylglucosamine-L-ala-D-glu-meso-2-6-diaminopimeloyl-D-ala-D-ala => ADP + Phosphate + H+ + Undecaprenyl-diphospho-N-acetylmuramoyl-(N-acetylglucosamine)-L-alanyl-D-glutaminyl-meso-2,6-diaminopimeloyl-D-alanyl-D-alanine | cytosol_0 | 6.3.1.2 | fig_FEK30_RS05655 | -
rxn10199_c0: Peptidoglycan subunit synthesis | Undecaprenyl-diphospho-N-acetylmuramoyl--N-acetylglucosamine-L-ala-D-glu-meso-2-6-diaminopimeloyl-D-ala-D-ala + Peptidoglycan polymer (n-1 subunits) <=> Bactoprenyl diphosphate + Peptidoglycan polymer (n subunits) | cytosol_0 | - | fig|6666666.590271.peg.748 or fig|6666666.590271.peg.2719 or fig|6666666.590271.peg.1006 or fig|6666666.590271.peg.963 | -
rxn10052_c0: adenylate kinase (Inorganic triphosphate) | AMP + Triphosphate + H+ <=> ADP + PPi | cytosol_0 | 2.7.4.3 | fig_FEK30_RS09125 | -
rxn06372_c0: S Adenosyl L methionine unsaturated phospholipid methyltransferase methenylating | S-Adenosyl-L-methionine + Phospholipid olefinic fatty acid <=> S-Adenosyl-homocysteine + H+ + Phospholipid methylene fatty acid | cytosol_0 | 2.1.1.16 | fig|6666666.590271.peg.1632 | -
rxn09296_c0: hydrogen peroxide reductase (thioredoxin) | H2O2 + trdrd => 2 H2O + trdox | cytosol_0 | 1.11.1.- | fig_FEK30_RS05665 | -
rxn10255_c0: isotetradecanoyl-Diacylglycerol kinase | ATP + 1,2-Diisotetradecanoyl-sn-glycerol <=> ADP + 1,2-diisotetradecanoyl-sn-glycerol 3-phosphate | cytosol_0 | 2.7.1.107 | fig_FEK30_RS13150 | -
rxn10222_c0: isotetradecanoyl-phosphatidate cytidylyltransferase | CTP + 1,2-diisotetradecanoyl-sn-glycerol 3-phosphate <=> PPi + CDP-1,2-diisotetradecanoylglycerol | cytosol_0 | 2.7.7.41 | fig_FEK30_RS07480 | -
rxn06759_c0: rxn06759 | CMP-N-acetylneuraminate + GM1 <=> CMP + GD1b | cytosol_0 | 2.4.99.8 | fig|6666666.590271.peg.1650 | -
rxn09448_c0: fatty-acid--CoA ligase (octadecenoate) | ATP + CoA + octadecenoate + H+ => PPi + AMP + Octadecenoyl-CoA | cytosol_0 | 6.2.1.3 | fig_FEK30_RS12725 | -
rxn08295_c0: diacylglycerol kinase (n-C14:0) | ATP + 1,2-Diacyl-sn-glycerol ditetradecanoyl <=> ADP + 1,2-ditetradecanoyl-sn-glycerol 3-phosphate | cytosol_0 | 2.7.1.107 | fig_FEK30_RS13150 | -
rxn08307_c0: CDP-diacylglycerol synthetase (n-C14:0) | CTP + 1,2-ditetradecanoyl-sn-glycerol 3-phosphate <=> PPi + CDP-1,2-ditetradecanoylglycerol | cytosol_0 | 2.7.7.41 | fig_FEK30_RS02005 | -
rxn00905_c0: 2 dehydropantoate formaldehyde lyase 3 methyl 2 oxobutanoate forming | 2-Dehydropantoate <=> Formaldehyde + 3-Methyl-2-oxobutanoate | cytosol_0 | 4.1.2.12 | fig_FEK30_RS13585 | -
rxn08129_c0: Amylomaltase (maltohexaose) | Maltose + Maltohexaose <=> D-Glucose + Maltoheptaose | cytosol_0 | 2.4.1.25 | fig_FEK30_RS05705 | -
HK: Hexo_Kinase | ATP + D-Glucose => ADP + D-glucose-6-phosphate | cytosol_0 | - | fig_FEK30_RS04850 | -
rxn11663_c0: 4-(phosphonooxy)threonine:NAD oxidoreductase | NAD + 4-(Phosphonooxy)-threonine <=> NADH + CO2 + 3-Amino-2-oxopropyl phosphate | cytosol_0 | 1.1.1.262 | fig_FEK30_RS07460 | -
rxn08298_c0: diacylglycerol kinase (n-C16:1) | ATP + 1,2-Diacyl-sn-glycerol dihexadec-9-enoyl <=> ADP + 1,2-dihexadec-9-enoyl-sn-glycerol 3-phosphate | cytosol_0 | 2.7.1.107 | fig_FEK30_RS13150 | -
rxn08310_c0: CDP-diacylglycerol synthetase (n-C16:1) | CTP + 1,2-dihexadec-9-enoyl-sn-glycerol 3-phosphate <=> PPi + CDP-1,2-dihexadec-9-enoylglycerol | cytosol_0 | 2.7.7.41 | fig_FEK30_RS02005 | -
rxn05293_c0: 2C methyl D erythritol 2 4 cyclodiphosphate dehydratase | NADH + 2-C-methyl-D-erythritol2-4-cyclodiphosphate + H+ => 1-Hydroxy-2-methyl-2-butenyl 4-diphosphate + NAD + H2O | cytosol_0 | - | fig_FEK30_RS07820 | -
rxn05380_c0: 14-methyl-3-oxo-hexa-decanoyl-ACP:NADP+ oxidoreductase | 14-methyl-3-oxo-hexa-decanoyl-ACP + H+ + NADPH => NADP + 14-methyl-3-hydroxy-hexa-decanoyl-ACP | cytosol_0 | 1.1.1.0 | fig_FEK30_RS12725 | -
rxn05381_c0: 14-methyl-3-hydroxy-hexa-decanoyl-ACP hydro-lyase | 14-methyl-3-hydroxy-hexa-decanoyl-ACP => 14-methyl-trans-hexa-dec-2-enoyl-ACP + H2O | cytosol_0 | 4.2.1.0 | fig_FEK30_RS04395 | -
rxn12008_c0: rxn12008 | Isopentenyldiphosphate + all-trans-Heptaprenyl diphosphate => Farnesylfarnesylgeraniol + PPi | cytosol_0 | 2.5.1.- | unknown gene | -
rxn05390_c0: 7-methyl-3-hydroxy-octanoyl-ACP hydro-lyase | 7-methyl-3-hydroxy-octanoyl-ACP => 7-methyl-trans-oct-2-enoyl-ACP + H2O | cytosol_0 | 4.2.1.0 | fig_FEK30_RS04395 | -
rxn05440_c0: 7-methyl-trans-oct-2-enoyl-ACP:NAD+ oxidoreductase (A-specific) | NADH + H+ + 7-methyl-trans-oct-2-enoyl-ACP => NAD + 7-methyl-octanoyl-ACP | cytosol_0 | 1.3.1.0 | fig_FEK30_RS12040 | -
rxn05386_c0: 5-methyl-3-hydroxy-hexanoyl-ACP hydro-lyase | 5-methyl-3-hydroxy-hexanoyl-ACP => H2O + 5-methyl-trans-hex-2-enoyl-ACP | cytosol_0 | 4.2.1.0 | fig_FEK30_RS04395 | -
ETpytac: energy transfer(Phycocyanin to allocyanin) | Allocyanobilin + Excited_phycocyanin => Excited_Allocyanobilin + (3Z)-Phycocyanobilin | cytosol_0 | - | fig_FEK30_RS11350 | - Closed in the default model.
Cytooxi: Cytochrome_oxidase | 4 H+ + O2 + 4 Reduced plastocyanin => 4 Oxidized plastocyanin + 2 H2O | cytosol_0 | - | fig_FEK30_RS09915 and fig_FEK30_RS07730 and fig_FEK30_RS09910 and fig_FEK30_RS07735 and fig_FEK30_RS09920 and fig_FEK30_RS07725 | -
Catalase: catalase | 2 H2O2 => O2 + 2 H2O | cytosol_0 | - | fig_FEK30_RS01675 | -
CABANHY: Carbonic_anhydrase | H2O + H2CO3 => CO2 + 3 H+ + O2 | cytosol_0 | - | fig_FEK30_RS02100 or fig_FEK30_RS08880 or fig_FEK30_RS14290 | - Closed in the default model.
GLYCODehydro: Glycolate dehydrogenase NAD | Glycolate + NAD => Glyoxalate + NADH + H+ | cytosol_0 | - | fig_FEK30_RS03940 or fig_FEK30_RS07660 or fig_FEK30_RS12210 | -
TARSER: Tartronate semialdehyde reductase | NADPH + Glycerate => Tartronate semialdehyde + NADP + 3 H+ | cytosol_0 | - | fig_FEK30_RS03725 | - Closed in the default model.
SUHCCS: 2-succinyl-6-hydroxy-2,4-cyclohexadiene 1-carboxylate synthase | 2-Succinyl-5-enolpyruvyl-6-hydroxy-3-cyclohexene-1-carboxylate => SHCHC + Pyruvate | cytosol_0 | - | fig_FEK30_RS12255 | -
SUCCBCS: O-succinylbenzoate-CoA synthase | SHCHC => Succinylbenzoate + H2O | cytosol_0 | - | fig_FEK30_RS02880 | - Closed in the default model.
SUCCBCL: O-succinylbenzoate-CoA_ligase | Succinylbenzoate + ATP + CoA + H+ => Succinylbenzoyl-CoA + PPi + AMP | cytosol_0 | - | fig_FEK30_RS10425 | - Closed in the default model.
rxn02898_c0: O-Succinylbenzoyl-CoA 1,4-dihydroxy-2-naphthoate-lyase | Succinylbenzoyl-CoA <=> CoA + 1-4-Dihydroxy-2-naphthoate | cytosol_0 | 4.1.3.36 | fig_FEK30_RS05400 | -
DNAPT: 1,4-dihydroxy-2-napthoyl_phytyltransferase | NADP + 1-4-Dihydroxy-2-naphthoate + Phytyl diphosphate => CO2 + Demethylphylloquinone + NADPH + PPi | cytosol_0 | - | fig_FEK30_RS14230 | -
DNAPCS: 1,4-dihydroxy-2-napthoyl-CoA_synthase | H+ + Succinylbenzoyl-CoA => H2O + 1,4-Dihydroxy-2-naphthoyl-CoA | cytosol_0 | - | fig_FEK30_RS05400 | - Closed in the default model.
DNAPCT: 1,4-dihydroxy-2-napthoyl-CoA_thioesterase | H2O + 1,4-Dihydroxy-2-naphthoyl-CoA + 23 H+ + Phenylpyruvate + PPi => CoA + Phytyl diphosphate + 3.5 O2 | cytosol_0 | - | fig_FEK30_RS10605 | -
CHPYAS: Chlorophyll a synthase | Phytyl diphosphate + Chlorophyllide => Chlorophyll a + PPi | cytosol_0 | - | fig_FEK30_RS06825 | - Closed in the default model.
CHMGDCT: Chlorophyll Mg dechelatase | 3 H+ + Chlorophyll a => Pheophytins + Mg | cytosol_0 | - | fig_FEK30_RS09270 or fig_FEK30_RS15565 or fig_FEK30_RS09380 or fig_FEK30_RS07070 | -
DVPCHVR: Divinyl protochlorophyllide a8-vinyl-reductase | Divinylprotochlorophyllide + H+ + NADPH => NADP + Protochlorophyllide | cytosol_0 | - | fig_FEK30_RS03035 | -
GLUSA: Glutamate-1-semialdehyde aminotransferase | L-Glutamate1-semialdehyde <=> 5-Aminolevulinate | cytosol_0 | - | fig_FEK30_RS15255 | -
HemeOS: Heme O synthase | Farnesyldiphosphate + H2O + Heme <=> PPi + hemeO | cytosol_0 | - | fig_FEK30_RS09900 | -
HemeAS: Heme A synthase | hemeO + 2 NAD + H2O <=> hemeA + 2 NADH + 2 H+ | cytosol_0 | - | fig_FEK30_RS09905 | -
PHK: Phytol kinase | ATP + CTP + Phytol => CDP + Phytyl diphosphate + ADP | cytosol_0 | - | fig_FEK30_RS13120 | -
PRPOA: Protoporphyrinogen oxidase (aerobic) | 3 O2 + ProtoporphyrinogenIX => 3 H2O2 + Protoporphyrin | cytosol_0 | - | fig_FEK30_RS07300 | -
TRNSFNO: Transferrin: NAD+ oxidoreductase | 2 fe3 + NADH => H+ + 2 Fe2+ + NAD | cytosol_0 | - | - | -
DAHPSYN: 3-deoxy-D-arabino-heptulosonate 7-phosphate synthetase | D-Erythrose4-phosphate + Phosphoenolpyruvate + H2O => DAHP + Phosphate + H+ | cytosol_0 | - | fig_FEK30_RS13565 | -
PRPDEHY: Prephenate dehydrogenase | NAD + Prephenate => NADH + CO2 + p-hydroxyphenylpyruvate | cytosol_0 | - | fig_FEK30_RS01580 | -
FOS: FO_synthase | H2O + 2 S-Adenosyl-L-methionine + p-hydroxyphenylpyruvate + 4--1-D-Ribitylamino-5-aminouracil => 7,8-didemethyl-8-hydroxy-5-deazariboflavin + 2 L-Methionine + NH3 + 3 H+ + Oxalate + 2 5'-Deoxyadenosine | cytosol_0 | - | fig_FEK30_RS13930 and fig_FEK30_RS11275 | -
PSCAVT: 3-phosphoshikimate 1-carboxyvinyltransferase | 3-phosphoshikimate + Phosphoenolpyruvate <=> 5-O--1-Carboxyvinyl-3-phosphoshikimate + Phosphate + H+ | cytosol_0 | - | fig_FEK30_RS04890 | -
CHRSY: Chorismate synthase | 5-O--1-Carboxyvinyl-3-phosphoshikimate => Phosphate + Chorismate + H+ | cytosol_0 | - | fig_FEK30_RS06675 | -
CHPYL: Chorismate pyruvate lyase | Chorismate => 4-Hydroxybenzoate + Pyruvate | cytosol_0 | - | fig_FEK30_RS06675 | -
HYBNPT: Hydroxybenzoate_nonaprenyltransferase | 4-Hydroxybenzoate + Solanesyl diphosphate + H+ => 3-nonaprenyl-4-hydroxybenzoate + PPi | cytosol_0 | - | fig_FEK30_RS11195 | -
NAHYDCAR: Nonaprenyl-hydroxybenzoate decarboxylase | 3-nonaprenyl-4-hydroxybenzoate + S-Adenosyl-L-methionine + H2O + NAD => S-Adenosyl-homocysteine + 2 H+ + 2-Methyl-6-solanyl-1,4-benzoquinol + NADH + CO2 | cytosol_0 | - | fig_FEK30_RS08790 or fig_FEK30_RS11245 | -
MSBM: 2-methyl-6-solanyl-1,4-benzoquinol C3 methyltransferase | 2-Methyl-6-solanyl-1,4-benzoquinol + S-Adenosyl-L-methionine => S-Adenosyl-homocysteine + Plastoquinol-9 + H+ | cytosol_0 | - | fig_FEK30_RS08860 | -
SUCCIDHYRO: Succinate dehydrogenase plastoquinone utilizing | Plastoquinone A + Succinate <=> Plastoquinol-9 + Fumarate | cytosol_0 | - | fig_FEK30_RS08890 | -
rxn08527_c0: fumarate reductase | Fumarate + Menaquinol 8 <=> Succinate + Menaquinone 8 | cytosol_0 | 1.3.99.1 | fig_FEK30_RS02490 | -
rxn08528_c0: fumarate reductase | Fumarate + 2-Demethylmenaquinol 8 <=> Succinate + 2-Demethylmenaquinone 8 | cytosol_0 | 1.3.99.1 | fig_FEK30_RS08890 or (fig_FEK30_RS08890 and fig_FEK30_RS02490) | -
rxn08976_c0: quinone reductase | NADH + H+ + 2-Demethylmenaquinone 8 => NAD + 2-Demethylmenaquinol 8 | cytosol_0 | 1.6.5.3 | fig_FEK30_RS06885 | -
rxn08979_c0: quinone reductase | NADPH + H+ + 2-Demethylmenaquinone 8 => NADP + 2-Demethylmenaquinol 8 | cytosol_0 | 1.6.99.6 | unknown genes and fig|6666666.590271.peg.2532 and unknown genes | -
rxn10094_c0: S-adenosylmethione:2-demethylmenaquinone methyltransferase | S-Adenosyl-L-methionine + 2-Demethylmenaquinone 8 => S-Adenosyl-homocysteine + H+ + Menaquinone 8 | cytosol_0 | - | fig_FEK30_RS08860 | -
rxn08971_c0: NADH dehydrogenase (menaquinone-8 & 0 protons) | NADH + H+ + Menaquinone 8 => NAD + Menaquinol 8 | cytosol_0 | 1.6.5.3 | fig_FEK30_RS06885 | -
rxn08978_c0: NADPH Quinone Reductase (Menaquinone-8) | NADPH + H+ + Menaquinone 8 => NADP + Menaquinol 8 | cytosol_0 | 1.6.99.6 | fig_FEK30_RS13050 or fig_FEK30_RS10800 | -
rxn08656_c0: Glycolate oxidase | Glycolate + Menaquinone 8 => Glyoxalate + Menaquinol 8 | cytosol_0 | - | fig_FEK30_RS03940 and fig__Unknown and fig__Unknown | -
rxn08657_c0: Glycolate oxidase | Glycolate + 2-Demethylmenaquinone 8 => Glyoxalate + 2-Demethylmenaquinol 8 | cytosol_0 | - | fig_FEK30_RS03940 | -
APHT: Acetate_phosphotransferase | H2O + N-Acetyl-D-glucosamine 6-phosphate => Acetate + D-Glucosamine phosphate | cytosol_0 | - | fig_FEK30_RS03785 | -
MFHM: 5-Methyltetrahydrofolate L-homocysteine S-methyltransferase | Homocysteine + 5-Methyltetrahydrofolate => L-Methionine + Tetrahydrofolate | cytosol_0 | - | fig_FEK30_RS16150 | -
DTPP: Dihydroneopterin triphosphate pyrophosphatase | 7,8-Dihydroneopterin 3'-triphosphate + H2O => Dihydroneopterin phosphate + PPi | cytosol_0 | - | fig_FEK30_RS01315 | -
DMD: Dihydroneopterin-monophosphate-dephosphorylase | Dihydroneopterin phosphate + H2O => Phosphate + H+ + Dihydroneopterin | cytosol_0 | - | fig_FEK30_RS01315 | -
AHET: 2-Amino-4-hydroxy-6-D-erythro-1-2-3-trihydroxypropyl | Dihydroneopterin + O2 => 6-hydroxymethyl dihydropterin + 2 CO2 + 4 H+ | cytosol_0 | - | fig_FEK30_RS05595 | -
AHHDP: 2-Amino-4-hydroxy-6-hydroxymethyl-7_8-dihydropteridine | ABEE + 6-hydroxymethyl dihydropterin => H2O + Dihydropteroate | cytosol_0 | - | fig_FEK30_RS10655 | -
PRH: 1-(5-phospho-D-ribosyl)-AMP-1,6-hydrolase | H2O + Phosphoribosyl-AMP => phosphoribosylformiminoaicar-phosphate | cytosol_0 | - | fig_FEK30_RS06515 | -
RPRA: N-(5-Phospho-D-ribosylformimino)-5-amino | phosphoribosylformiminoaicar-phosphate => phosphoribulosylformimino-AICAR-phosphate | cytosol_0 | - | fig_FEK30_RS13780 | -
AMM: Acetolactate-methylmutase | ALCTT <=> 2-Oxo-3-hydroxyisovalerate | cytosol_0 | - | fig_FEK30_RS10565 | -
MBNOR: methylbutanoate-NADP-oxidoreductase | NADPH + H+ + 2-Oxo-3-hydroxyisovalerate => NADP + 2,3-Dihydroxy-isovalerate | cytosol_0 | - | fig_FEK30_RS10565 | -
POR: Pantoate:NADP-2-oxidoreductase | NADPH + H+ + 2-Dehydropantoate => NADP + Pantoate | cytosol_0 | - | fig_PanE | -
PPATS: ATP-pantetheine-4-phosphate-adenylyltransferase | Phosphopantetheine + ATP => Dephospho-CoA + PPi | cytosol_0 | - | fig_FEK30_RS05640 | -
AHETP: 2-Amino-4-hydroxy-6-erythro-1,2,3-trihydroxypropyl | 7,8-Dihydroneopterin 3'-triphosphate + 3 H2O => Dihydroneopterin + 3 H+ + 3 Phosphate | cytosol_0 | - | fig_FEK30_RS01780 or fig_FEK30_RS01900 | -
PTPO: protoporphyrinogen oxidase | 1.5 O2 + ProtoporphyrinogenIX => 3 H2O + Protoporphyrin | cytosol_0 | - | fig_FEK30_RS07300 | -
TFDPIDP: trans-Farnesyl-diphosphate:isopentenyl-diphosphate | Isopentenyldiphosphate + Farnesyldiphosphate => PPi + Geranylgeranyl diphosphate | cytosol_0 | - | fig_FEK30_RS08935 | -
GDGDGT: Geranylgeranyl-diphosphate geranylgeranyl-diphosphate geranylgeranyltransferase | 2 Geranylgeranyl diphosphate => Prephytoene diphosphate + PPi | cytosol_0 | - | fig_FEK30_RS14000 | -
GDGDGTII: Geranylgeranyl-diphosphate geranylgeranyl-diphosphate geranylgeranyltransferaseII | Prephytoene diphosphate => Phytoene + PPi | cytosol_0 | - | fig_FEK30_RS14000 | -
PHYDEHY: Phytoene dehydrogenase | Phytoene + NADP => Phytofluene + H+ + NADPH | cytosol_0 | - | fig_FEK30_RS10415 | -
PHYDEHYII: Phytoene dehydrogenaseII | NADP + Phytofluene => zeta-Carotene + H+ + NADPH | cytosol_0 | - | fig_FEK30_RS10415 | -
PLASOXI: 15-cis-phytoene:plastoquinone oxidoreductase | 2 Phytoene + Plastoquinone A => Plastoquinol-9 + 6 H+ + 2 (6E,10Z,12E,14E,16Z,18E,20E,22Z,26E)-2,6,10,14,19,23,27,31-octamethyldotriaconta-2,6,10,12,14,16,18,20,22,26,30-undecaene | cytosol_0 | - | fig_FEK30_RS13995 | -
TZCCTI: 9,15,9-tricis-zeta-carotene cis-trans-isomerase | (6E,10Z,12E,14E,16Z,18E,20E,22Z,26E)-2,6,10,14,19,23,27,31-octamethyldotriaconta-2,6,10,12,14,16,18,20,22,26,30-undecaene => 9,9'-Di-cis-zeta-carotene | cytosol_0 | - | fig_FEK30_RS06740 | -
TNQOXI: 7,9,9-tricis-neurosporene:quinone oxidoreductase | 9,9'-Di-cis-zeta-carotene + 2 Plastoquinone A => 2 Plastoquinol-9 + 7,9,7',9'-Tetra-cis-lycopene | cytosol_0 | - | fig_FEK30_RS06740 | -
TLCTI: 7,9,7,9-tetracis-lycopene cis-trans-isomerase | 7,9,7',9'-Tetra-cis-lycopene => Lycopene | cytosol_0 | - | fig_FEK30_RS13790 | -
LYCOCY: Lycopene cyclase (gamma-carotene producing) | Lycopene <=> gamma-Carotene | cytosol_0 | - | fig_FEK30_RS15005 or fig_FEK30_RS04230 | -
LYCOCYII: Lycopene cyclase (gamma-carotene producing)II | gamma-Carotene <=> beta-Carotene | cytosol_0 | - | fig_FEK30_RS15005 or fig_FEK30_RS04230 | -
BCHYDRO: Beta-carotene hydroxylase (beta-cryptoxanthin forming) | beta-Carotene + NADH + O2 + H+ => beta-Cryptoxanthin + H2O + NAD | cytosol_0 | - | fig_FEK30_RS13790 | -
GCH2: Gamma carotene hydroxylase | gamma-Carotene + H2O => 1-Hydroxylycopene | cytosol_0 | - | fig_FEK30_RS14440 | -
GCH: Gamma carotene hydroxylase | Lycopene + H2O => Rhodopin | cytosol_0 | - | fig_FEK30_RS14440 | -
GLR: Geranylgeranyl reductase | NADPH + 5 H+ + Geranylgeranyl diphosphate => NADP + Phytyl diphosphate | cytosol_0 | - | fig_FEK30_RS01990 or fig_FEK30_RS08740 | - Closed in the default model.
IMPOR: IMP:NAD+ oxidoreductase | H2O + NAD + IMP => NADH + H+ + XMP | cytosol_0 | - | fig_FEK30_RS05390 | -
XPL: Xanthosine-5-phosphate:ammonia ligase | ATP + NH3 + XMP => PPi + AMP + H+ + GMP | cytosol_0 | - | fig_FEK30_RS06535 | -
PYPP: pyrimidine phosphatase | H2O + 5-Amino-6--5-phosphoribitylaminouracil => H+ + Phosphate + 4--1-D-Ribitylamino-5-aminouracil | cytosol_0 | - | - | -
PDPSY: Nonaprenyl-diphosphate-synthase | Geranyldiphosphate + 7 Isopentenyldiphosphate => Solanesyl diphosphate + 7 PPi | cytosol_0 | - | fig_FEK30_RS04545 | -
NDH1 | Plastoquinone A + H+ + NADH => NAD + Plastoquinol-9 | cytosol_0 | - | fig_FEK30_RS08740 or fig_FEK30_RS02380 or fig_FEK30_RS03390 or fig_FEK30_RS04910 or fig_FEK30_RS13470 or fig_FEK30_RS14175 or fig_FEK30_RS01195 or fig_FEK30_RS14295 or fig_FEK30_RS08725 or fig_FEK30_RS04905 or fig_FEK30_RS13465 or fig_FEK30_RS08360 or fig_FEK30_RS08730 or fig_FEK30_RS02345 or fig_FEK30_RS08735 or fig_FEK30_RS03400 or fig_FEK30_RS03395 or fig_FEK30_RS06885 or fig_FEK30_RS06930 or fig_FEK30_RS09815 or fig_FEK30_RS05045 or fig_FEK30_RS05050 or fig_FEK30_RS05055 or fig_FEK30_RS05060 or fig_FEK30_RS05070 | - Closed in the default model.
GLYS: glycogen synthase | ADPglucose => ADP + Amylose | cytosol_0 | - | fig_FEK30_RS14875 or fig_FEK30_RS11955 | -
GLUGLY: 1-4-alpha-glucan branching | Amylose => Glycogen | cytosol_0 | - | fig_FEK30_RS13765 or fig_FEK30_RS03750 | -
HHNAOD: (3R)-3-Hydroxyhexanoyl-[acyl-carrier-protein]-NADP+ oxidoreductase | 3-Oxohexanoyl-[acp] + NADPH + H+ => D-3-Hydroxyhexanoyl-[acp] + NADP | cytosol_0 | - | fig_FEK30_RS01395 | -
HBTHL: 3R-3-Hydroxybutanoyl-[acyl-carrier-protein] hydro-lyase | D-3-Hydroxyhexanoyl-[acp] => H2O + (2E)-Hexenoyl-[acp] | cytosol_0 | - | - | -
HYOOR: 3R-3-Hydroxyoctanoyl-[acyl-carrier-protein]:NADP+ oxidoreductase | H+ + 3-oxooctanoyl-acp + NADPH => (R)-3-Hydroxyoctanoyl-[acyl-carrier protein] + NADP | cytosol_0 | - | fig_FEK30_RS01395 | -
HBUAHL: 3R-3-Hydroxybutanoyl-[acyl-carrier-protein] hydro-lyase | (R)-3-Hydroxyoctanoyl-[acyl-carrier protein] => H2O + (2E)-Octenoyl-[acp] | cytosol_0 | - | fig_FEK30_RS04395 | -
RHDOR: 3R-3-Hydroxydecanoyl-[acyl-carrier-protein]:NADP+ oxidoreductase | H+ + NADPH + 3-oxodecanoyl-acp => (R)-3-Hydroxydecanoyl-[acyl-carrier protein] + NADP | cytosol_0 | - | fig_FEK30_RS01395 | -
RHBHL: 3R-3-Hydroxybutanoyl-[acyl-carrier-protein] hydro-lyase | (R)-3-Hydroxydecanoyl-[acyl-carrier protein] => H2O + (2E)-Decenoyl-[acp] | cytosol_0 | - | - | -
HDDNOR: 3R-3-Hydroxydodecanoyl-[acyl-carrier-protein]NADPoxidoreductase | H+ + NADPH + 3-oxododecanoyl-acp => D-3-Hydroxydodecanoyl-[acp] + NADP | cytosol_0 | - | fig_FEK30_RS01395 | -
RHBYHL: 3R-3-Hydroxybutanoyl-[acyl-carrier-protein] hydro-lyase | D-3-Hydroxydodecanoyl-[acp] => H2O + (2E)-Dodecenoyl-[acp] | cytosol_0 | - | - | -
RHTOR: 3R-3-Hydroxytetradecanoyl-[acyl-carrier-protein]:NADP+ oxidoreductase | H+ + NADPH + 3-oxotetradecanoyl-acp => NADP + HMA | cytosol_0 | - | fig_FEK30_RS01395 | -
HBYHL: 3R-3-Hydroxybutanoyl-[acyl-carrier-protein] hydro-lyase | HMA => Tetradecenoyl-ACP + H2O | cytosol_0 | - | - | -
TTMAT: Tetradecanoyl-[acyl-carrier protein]-malonyl-CoA-C-acyltransferase | H+ + NADH + Tetradecenoyl-ACP => NAD + Myristoyl-ACP | cytosol_0 | - | fig_FEK30_RS12725 | -
RHPAOR: 3R-3-Hydroxypalmitoyl-[acyl-carrier-protein]:NADP+ oxidoreductase | H+ + NADPH + 3-oxohexadecanoyl-acp => R-3-hydroxypalmitoyl-acyl-carrierprotein- + NADP | cytosol_0 | - | - | -
HPYHL: 3R-3-Hydroxypalmitoyl -[acyl-carrier-protein] hydro-lyase | R-3-hydroxypalmitoyl-acyl-carrierprotein- => Hexadecenoyl-ACP + H2O | cytosol_0 | - | fig_FEK30_RS02440 | -
HDMCAT: Hexadecanoyl-[acyl-carrier protein]:malonyl-CoA -C-acyltransferase | H+ + NADH + Hexadecenoyl-ACP => Palmitoyl-ACP + NAD | cytosol_0 | - | fig_FEK30_RS02440 | -
CYCO2U: Cytochrome_oxidase2 | Plastoquinol-9 + 0.5 O2 => Plastoquinone A + H2O | thylakoid_0 | - | fig_FEK30_RS09910 or fig_FEK30_RS07735 | -
CYCO2P: Cytochrome_oxidase2 | Plastoquinol-9 + 0.5 O2 => Plastoquinone A + H2O | periplasm_0 | - | fig_FEK30_RS09910 or fig_FEK30_RS07735 | -
Pept_syn: Peptidoglycan subunit synthesis | Undecaprenyl-diphospho-N-acetylmuramoyl--N-acetylglucosamine-L-ala-D-glu-meso-2-6-diaminopimeloyl-D-ala-D-ala => Peptidoglycan subunit + Bactoprenyl diphosphate | cytosol_0 | - | fig_FEK30_RS09615 | -
ATP_ase: ATP phosphohydrolase | H2O + ATP => ADP + Phosphate + H+ | cytosol_0 | - | fig_FEK30_RS08060 | -
MonoCphS: Cyanophycin monomer synthesis | [L-Asp(4-L-Arg)]n-L-Asp + ATP + L-Arginine => [L-Asp(4-L-Arg)]n+1 + ADP + Phosphate + H+ | cytosol_0 | - | fig_FEK30_RS01585 | -
HMOX: Heme_oxygenase | 3 AH2 + 3 O2 + Heme + 9 H+ => CO + 3 A + 3 H2O + Biliverdin + Fe2+ | cytosol_0 | - | fig_FEK30_RS02155 and fig_FEK30_RS14260 and fig_FEK30_RS14270 | -
THD: NADPH NAD oxidoreductase | NAD + NADPH <=> NADH + NADP | cytosol_0 | - | fig_FEK30_RS09465 and fig_FEK30_RS09470 and fig_FEK30_RS09475 | -